Cardiolipin Biosynthesis CL(a-13:0/i-13:0/i-12:0/i-22:0)[rac] (SMP0379569, PW387084)

Organism: Homo sapiens
Category: Metabolite Pathway / Metabolic

Summary:
Cardiolipin (CL) is an important component of the inner mitochondrial membrane where it constitutes about 20% of the total lipid composition. It is essential for the optimal function of numerous enzymes that are involved in mitochondrial energy metabolism (Wikipedia). Cardiolipin biosynthesis occurs mainly in the mitochondria, but there also exists an alternative synthesis route for CDP-diacylglycerol that takes place in the endoplasmic reticulum. This second route may supplement this pathway. All membrane-localized enzymes are coloured dark green in the image. First, dihydroxyacetone phosphate (or glycerone phosphate) from glycolysis is used by the cytosolic enzyme glycerol-3-phosphate dehydrogenase [NAD(+)] to synthesize sn-glycerol 3-phosphate. Second, the mitochondrial outer membrane enzyme glycerol-3-phosphate acyltransferase esterifies an acyl-group to the sn-1 position of sn-glycerol 3-phosphate to form 1-acyl-sn-glycerol 3-phosphate (lysophosphatidic acid or LPA). Third, the enzyme 1-acyl-sn-glycerol-3-phosphate acyltransferase converts LPA into phosphatidic acid (PA or 1,2-diacyl-sn-glycerol 3-phosphate) by esterifying an acyl-group to the sn-2 position of the glycerol backbone. PA is then transferred to the inner mitochondrial membrane to continue cardiolipin synthesis. Fourth, magnesium-dependent phosphatidate cytidylyltransferase catalyzes the conversion of PA into CDP-diacylglycerol. Fifth, CDP-diacylglycerol--glycerol-3-phosphate 3-phosphatidyltransferase synthesizes phosphatidylglycerophosphate (PGP). Sixth, phosphatidylglycerophosphatase and protein-tyrosine phosphatase dephosphorylates PGP to form phosphatidylglycerol (PG). Last, cardiolipin synthase catalyzes the synthesis of cardiolipin by transferring a phosphatidyl group from a second CDP-diacylglycerol to PG. It requires a divalent metal cation cofactor.

Proteins:
Glycerol-3-phosphate dehydrogenase [NAD(+)], cytoplasmic (GPD1, P21695); 1-Acyl-sn-glycerol-3-phosphate acyltransferase epsilon (AGPAT5, Q9NUQ2); Phosphatidate cytidylyltransferase 2 (CDS2, O95674); CDP-diacylglycerol--glycerol-3-phosphate 3-phosphatidyltransferase, mitochondrial (PGS1, Q32NB8); Phosphatidylglycerophosphatase and protein-tyrosine phosphatase 1 (PTPMT1, Q8WUK0); Cardiolipin synthase (CRLS1, Q9UJA2); Glycerol-3-phosphate acyltransferase

Genes in the diagram:
GPAM

Metabolites:
Anteisotridecanoyl-CoA; CDP-DG(a-13:0/i-13:0); CDP-DG(i-12:0/i-22:0); Coenzyme A; Cytidine monophosphate; Cytidine triphosphate; Dihydroxyacetone phosphate; Glycerol 3-phosphate; Hydrogen Ion; Isotridecanoyl-CoA; LysoPA(a-13:0/0:0); NAD; NADH; PA(a-13:0/i-13:0); PG(16:0/16:0); PGP(a-13:0/i-13:0); Phosphate; Pyrophosphate; Water

Reactions among these elements:
1. Dihydroxyacetone phosphate + NADH => Glycerol 3-phosphate + NAD; enzyme: Glycerol-3-phosphate dehydrogenase [NAD(+)], cytoplasmic (GPD1)
2. Anteisotridecanoyl-CoA + Glycerol 3-phosphate => Coenzyme A + LysoPA(a-13:0/0:0); enzyme: Glycerol-3-phosphate acyltransferase (GPAM)
3. LysoPA(a-13:0/0:0) + Isotridecanoyl-CoA => PA(a-13:0/i-13:0) + Coenzyme A; enzyme: 1-Acyl-sn-glycerol-3-phosphate acyltransferase epsilon (AGPAT5)
4. Cytidine triphosphate + PA(a-13:0/i-13:0) => Pyrophosphate + CDP-DG(a-13:0/i-13:0); enzyme: Phosphatidate cytidylyltransferase 2 (CDS2)
5. CDP-DG(a-13:0/i-13:0) + Glycerol 3-phosphate => PGP(a-13:0/i-13:0) + Cytidine monophosphate; enzyme: CDP-diacylglycerol--glycerol-3-phosphate 3-phosphatidyltransferase, mitochondrial (PGS1)

References:
PMID 16678169, PMID 21173190, PMID 22409430, PMID 18238778, PMID 24549054, PMID 7772607, PMID 14702039, PMID 17974005